Oxidoreduction of electron transfer metabolites in an organism or community that the file does not name
Subsystem of GCF_009874055.1 (pascalaldo/bigg_models_data), a genome-scale metabolic model of an organism or community that the file does not name. It holds 3 reactions and 4 genes.
The model file names no subsystems; reactions are grouped by the subsystem or pathway that their identifiers have in BiGG, VMH, KEGG or MetaCyc, so a group may be only a fragment of its pathway.

- Carbon monoxide + Oxidized ferredoxin + H2O => CO2 + Reduced ferredoxin + 2 H+ in the cytosol. CO2FO, encoded by CLOINNGCF_009874055_07465.
- Oxidized ferredoxin + Hydrogen => Reduced ferredoxin + 2 H+ in the cytosol. FNRR3, encoded by CLOINNGCF_009874055_14570 or CLOINNGCF_009874055_21050.
- 4.5 H+ [cytosol] + NADH [cytosol] + Ubiquinone-8 [cytosol] => 3.5 H+ [extracellular space] + NAD+ [cytosol] + Ubiquinol-8 [cytosol]. NADH dehydrogenase (ubiquinone-8 & 3.5 protons) (EC 1.6.5.3), encoded by CLOINNGCF_009874055_21810. MetaNetX MNXR101873.